Galactose metabolism - Cupriavidus sp. KK10
KEGG pathway cuk00052
Organism: Cupriavidus sp. KK10 (Prokaryotes > Bacteria > Betaproteobacteria > Cupriavidus)
Derived from the reference map by orthology, which does not show that the pathway is active here.
Class: Metabolism > Carbohydrate metabolism

Reactions
* UDP-alpha-D-galactose <=> UDP-glucose. UDP-glucose <=> UDP-alpha-D-galactose (R00291, EC 5.1.3.2). Catalysed by UDP-glucose 4-epimerase: galE (KB879_18865).
* alpha-D-Glucose <=> alpha-D-Glucose 6-phosphate. ATP + alpha-D-Glucose <=> ADP + alpha-D-Glucose 6-phosphate (R01786, EC 2.7.1.2). Catalysed by glucokinase: glk (KB879_17715).
* D-Glucose 1-phosphate <=> UDP-glucose. UTP + D-Glucose 1-phosphate <=> Diphosphate + UDP-glucose (R00289, EC 2.7.7.9). Catalysed by UTP--glucose-1-phosphate uridylyltransferase: galU (KB879_25695), galU (KB879_12045).
* D-Glucose 1-phosphate <=> alpha-D-Glucose 6-phosphate (R00959, EC 5.4.2.2). Catalysed by phosphomannomutase / phosphoglucomutase: KB879_26590.
